# Metabolic pathways - Sulfurospirillum diekertiae ACSTCE (part 3 of 4)
KEGG pathway sult01100
Organism: Sulfurospirillum diekertiae ACSTCE (Prokaryotes > Bacteria > Campylobacterota > Sulfurospirillum)
The steps and any description are KEGG's general ones. This genome's genes are matched to them by orthology.
Only part of this genome's gene assignments is listed here.

## CMP-Pse5Ac7Ac biosynthesis, UDP-GlcNAc => CMP-Pse5Ac7Ac (module M01007, partly present)
Step 3: UDP-4-amino-4,6-dideoxy-N-acetyl-beta-L-altrosamine <=> UDP-2,4-bis(acetamido)-2,4,6-trideoxy-beta-L-altropyranose. UDP-4-amino-4,6-dideoxy-N-acetyl-beta-L-altrosamine + Acetyl-CoA <=> UDP-2,4-bis(acetamido)-2,4,6-trideoxy-beta-L-altropyranose + CoA (R09842, EC 2.3.1.202). Catalysed by UDP-4-amino-4,6-dideoxy-N-acetyl-beta-L-altrosamine N-acetyltransferase: pseH (FA592_06790).
Step 4: UDP-2,4-bis(acetamido)-2,4,6-trideoxy-beta-L-altropyranose <=> 2,4-Bis(acetamido)-2,4,6-trideoxy-beta-L-altropyranose. UDP-2,4-bis(acetamido)-2,4,6-trideoxy-beta-L-altropyranose + H2O <=> 2,4-Bis(acetamido)-2,4,6-trideoxy-beta-L-altropyranose + UDP (R09834, EC 3.6.1.57). Catalysed by UDP-2,4-diacetamido-2,4,6-trideoxy-beta-L-altropyranose hydrolase: pseG (FA592_06775).
Step 5: 2,4-Bis(acetamido)-2,4,6-trideoxy-beta-L-altropyranose <=> Pseudaminic acid. Reaction R09841.
Step 6: Pseudaminic acid <=> CMP-pseudaminic acid. Pseudaminic acid + CTP <=> CMP-pseudaminic acid + Diphosphate (R09843, EC 2.7.7.81). Catalysed by pseudaminic acid cytidylyltransferase: pseF (FA592_06770).

## Cysteine biosynthesis, methionine => cysteine (module M00609, partly present)
Step 1: L-Methionine <=> S-Adenosyl-L-methionine. Orthophosphate + Diphosphate + S-Adenosyl-L-methionine <=> ATP + L-Methionine + H2O (R00177, EC 2.5.1.6). Catalysed by S-adenosylmethionine synthetase: FA592_02545.
Step 2: S-Adenosyl-L-methionine <=> S-Adenosyl-L-homocysteine (R10404, EC 2.1.1.-). Catalysed by putative AdoMet-dependent methyltransferase: FA592_07350.
Step 3: S-Adenosyl-L-homocysteine <=> S-Ribosyl-L-homocysteine. S-Adenosyl-L-homocysteine + H2O <=> S-Ribosyl-L-homocysteine + Adenine (R00194, EC 3.2.2.9). Catalysed by adenosylhomocysteine/aminodeoxyfutalosine nucleosidase: FA592_10225.
Step 4: S-Ribosyl-L-homocysteine <=> L-Homocysteine. S-Ribosyl-L-homocysteine <=> (S)-4,5-Dihydroxypentane-2,3-dione + L-Homocysteine (R01291, EC 4.4.1.21). Catalysed by S-ribosylhomocysteine lyase: luxS (FA592_04465).
Step 5: L-Homocysteine <=> L-Cystathionine. Reaction R10305.
Step 6: L-Cystathionine <=> L-Cysteine. Reaction R01001.

## Menaquinone biosynthesis, modified futalosine pathway (module M00931, partly present)
Step 1: Chorismate <=> 3-[(1-Carboxyvinyl)oxy]benzoate. Chorismate <=> 3-[(1-Carboxyvinyl)oxy]benzoate + H2O (R10666, EC 4.2.1.151). Catalysed by chorismate dehydratase: FA592_06680.
Step 2: 3-[(1-Carboxyvinyl)oxy]benzoate <=> 6-Amino-6-deoxyfutalosine. S-Adenosyl-L-methionine + 3-[(1-Carboxyvinyl)oxy]benzoate + H2O <=> 6-Amino-6-deoxyfutalosine + L-Methionine + HCO3- (R10667, EC 2.5.1.120). Catalysed by aminodeoxyfutalosine synthase: mqnE (FA592_03180).
Step 3: 6-Amino-6-deoxyfutalosine <=> Dehypoxanthine futalosine. 6-Amino-6-deoxyfutalosine + H2O <=> Dehypoxanthine futalosine + Adenine (R10668, EC 3.2.2.30). Catalysed by adenosylhomocysteine/aminodeoxyfutalosine nucleosidase: FA592_10225.
Step 4: Dehypoxanthine futalosine <=> Cyclic dehypoxanthine futalosine. Reaction R08588.
Step 5: Cyclic dehypoxanthine futalosine <=> 1,4-Dihydroxy-6-naphthoate. Cyclic dehypoxanthine futalosine <=> 1,4-Dihydroxy-6-naphthoate + Glycerone (R08589, EC 4.1.99.29). Catalysed by 5,8-dihydroxy-2-naphthoate synthase: FA592_06855.

## Adenine ribonucleotide degradation, AMP => Urate (module M00958, partly present)
Step 1: AMP <=> IMP. Reaction R00181.
Step 2: IMP <=> Inosine. IMP + H2O <=> Inosine + Orthophosphate (R01126, EC 3.1.3.5). Catalysed by 5'/3'-nucleotidase: surE (FA592_08235).
Step 3: From the substrate of step 1: AMP <=> Adenosine. AMP + H2O <=> Adenosine + Orthophosphate (R00183, EC 3.1.3.5). Catalysed by 5'/3'-nucleotidase: surE.
Step 4: Adenosine <=> Inosine. Adenosine + H2O <=> Inosine + Ammonia (R01560, EC 3.5.4.4). Catalysed by adenosine deaminase: FA592_06480; purine-nucleoside/S-methyl-5'-thioadenosine phosphorylase / adenosine deaminase: pgeF (FA592_03955).
Step 5: Inosine <=> Hypoxanthine. Inosine + Orthophosphate <=> Hypoxanthine + alpha-D-Ribose 1-phosphate (R01863, EC 2.4.2.1). Catalysed by purine-nucleoside/S-methyl-5'-thioadenosine phosphorylase / adenosine deaminase: pgeF; purine/pyrimidine-nucleoside phosphorylase: FA592_01925.
Step 6: Hypoxanthine <=> Xanthine. Reaction R01768 or R01769.
Step 7: Xanthine <=> Urate. Reaction R02103 or R02107.

## CDP-Abe biosynthesis, Glc-1P => CDP-Abe (module M01030, partly present)
Step 1: D-Glucose 1-phosphate <=> CDP-glucose. CTP + D-Glucose 1-phosphate <=> Diphosphate + CDP-glucose (R00956, EC 2.7.7.33). Catalysed by glucose-1-phosphate cytidylyltransferase: rfbF (FA592_03810).
Step 2: CDP-glucose <=> CDP-4-dehydro-6-deoxy-D-glucose. CDP-glucose <=> CDP-4-dehydro-6-deoxy-D-glucose + H2O (R02426, EC 4.2.1.45). Catalysed by CDP-glucose 4,6-dehydratase: rfbG (FA592_03805).
Step 3: CDP-4-dehydro-6-deoxy-D-glucose <=> CDP-4-dehydro-3,6-dideoxy-D-glucose. CDP-4-dehydro-3,6-dideoxy-D-glucose + NAD+ + H2O <=> CDP-4-dehydro-6-deoxy-D-glucose + NADH + H+ (R03391, EC 1.17.1.1). Catalysed by CDP-4-dehydro-6-deoxyglucose reductase, E1: rfbH (FA592_03790). Alternatively: CDP-4-dehydro-3,6-dideoxy-D-glucose + NADP+ + H2O <=> CDP-4-dehydro-6-deoxy-D-glucose + NADPH + H+ (R03392, EC 1.17.1.1). Catalysed by CDP-4-dehydro-6-deoxyglucose reductase, E1: rfbH.
Step 4: CDP-4-dehydro-3,6-dideoxy-D-glucose <=> CDP-abequose. Reaction R08711.

## C1-unit interconversion, prokaryotes (module M00140, partly present)
Step 1: Tetrahydrofolate <=> 5,10-Methylenetetrahydrofolate. 5,10-Methylenetetrahydrofolate + Glycine + H2O <=> Tetrahydrofolate + L-Serine (R00945, EC 2.1.2.1). Catalysed by glycine hydroxymethyltransferase: FA592_10510, FA592_11710.
Step 2: 5,10-Methylenetetrahydrofolate <=> 5,10-Methenyltetrahydrofolate. 5,10-Methylenetetrahydrofolate + NADP+ <=> 5,10-Methenyltetrahydrofolate + NADPH (R01220, EC 1.5.1.5). Catalysed by methylenetetrahydrofolate dehydrogenase (NADP+) / methenyltetrahydrofolate cyclohydrolase: folD (FA592_11875).
Step 3: 5,10-Methenyltetrahydrofolate <=> 10-Formyltetrahydrofolate. 5,10-Methenyltetrahydrofolate + H2O <=> 10-Formyltetrahydrofolate + H+ (R01655, EC 3.5.4.9). Catalysed by methylenetetrahydrofolate dehydrogenase (NADP+) / methenyltetrahydrofolate cyclohydrolase: folD.
Step 4: 10-Formyltetrahydrofolate <=> Tetrahydrofolate. Reaction R00943.

## NAD biosynthesis, aspartate => quinolinate => NAD (module M00115, partly present)
Step 1: L-Aspartate <=> Iminoaspartate. L-Aspartate + Oxygen <=> Iminoaspartate + Hydrogen peroxide (R00481, EC 1.4.3.16). Catalysed by L-aspartate oxidase: nadB (FA592_10600).
Step 2: Iminoaspartate <=> Quinolinate. Quinolinate + 2 H2O + Orthophosphate <=> Iminoaspartate + Glycerone phosphate (R04292, EC 2.5.1.72). Catalysed by quinolinate synthase: nadA (FA592_08470).
Step 3: Quinolinate <=> Nicotinate D-ribonucleotide. Nicotinate D-ribonucleotide + Diphosphate + CO2 <=> Quinolinate + 5-Phospho-alpha-D-ribose 1-diphosphate (R03348, EC 2.4.2.19). Catalysed by nicotinate-nucleotide pyrophosphorylase (carboxylating): FA592_08475.
Step 4: Nicotinate D-ribonucleotide <=> Deamino-NAD+. Reaction R03005.
Step 5: Deamino-NAD+ <=> NAD+. Reaction R00189 or R00257.

## Serine biosynthesis, glycerate-3P => serine (module M00020, partly present)
Step 1: 3-Phospho-D-glycerate <=> 3-Phosphonooxypyruvate. 3-Phospho-D-glycerate + NAD+ <=> 3-Phosphonooxypyruvate + NADH + H+ (R01513, EC 1.1.1.95). Catalysed by D-3-phosphoglycerate dehydrogenase / 2-oxoglutarate reductase: FA592_10710.
Step 2: 3-Phosphonooxypyruvate <=> O-Phospho-L-serine. Reaction R04173.
Step 3: O-Phospho-L-serine <=> L-Serine. O-Phospho-L-serine + H2O <=> L-Serine + Orthophosphate (R00582, EC 3.1.3.3). Catalysed by phosphoserine phosphatase: serB (FA592_08285).

## UDP-Glc biosynthesis, Glc => UDP-Glc (module M00549, partly present)
Step 1: alpha-D-Glucose <=> alpha-D-Glucose 6-phosphate. Reaction R01786 or R02189.
Step 2: alpha-D-Glucose 6-phosphate <=> D-Glucose 1-phosphate. D-Glucose 1-phosphate <=> alpha-D-Glucose 6-phosphate (R00959, EC 5.4.2.2). Catalysed by phosphomannomutase / phosphoglucomutase: FA592_03840.
Step 3: D-Glucose 1-phosphate <=> UDP-glucose. UTP + D-Glucose 1-phosphate <=> Diphosphate + UDP-glucose (R00289, EC 2.7.7.9). Catalysed by UTP--glucose-1-phosphate uridylyltransferase: galU (FA592_07455).

## Guanine ribonucleotide degradation, GMP => Urate (module M00959, partly present)
Step 1: GMP <=> Guanosine. GMP + H2O <=> Guanosine + Orthophosphate (R01227, EC 3.1.3.5). Catalysed by 5'/3'-nucleotidase: surE.
Step 2: Guanosine <=> Guanine. Guanosine + Orthophosphate <=> Guanine + alpha-D-Ribose 1-phosphate (R02147, EC 2.4.2.1). Catalysed by purine-nucleoside/S-methyl-5'-thioadenosine phosphorylase / adenosine deaminase: pgeF; purine/pyrimidine-nucleoside phosphorylase: FA592_01925.
Step 3: Guanine <=> Xanthine. Reaction R01676.
Step 4: Xanthine <=> Urate. Reaction R02103 or R02107.

## GDP-DDmanHep biosynthesis, sedoheptulose-7P => GDP-DDmanHep (module M01028, partly present)
Step 1: Sedoheptulose 7-phosphate <=> D-glycero-alpha-D-manno-Heptose 7-phosphate (R09769, EC 5.3.1.28). Catalysed by D-sedoheptulose 7-phosphate isomerase: gmhA.
Step 2: D-glycero-alpha-D-manno-Heptose 7-phosphate <=> D-glycero-alpha-D-manno-Heptose 1,7-bisphosphate. Reaction R09770.
Step 3: D-glycero-alpha-D-manno-Heptose 1,7-bisphosphate <=> D-glycero-alpha-D-manno-Heptose 1-phosphate. D-glycero-alpha-D-manno-Heptose 1,7-bisphosphate + H2O <=> D-glycero-alpha-D-manno-Heptose 1-phosphate + Orthophosphate (R09771, EC 3.1.3.83). Catalysed by D-glycero-D-manno-heptose 1,7-bisphosphate phosphatase: gmhB.
Step 4: D-glycero-alpha-D-manno-Heptose 1-phosphate <=> GDP-D-glycero-alpha-D-manno-heptose. Reaction R09772.

## Further reactions
- Acetyl-CoA <=> Malonyl-CoA. ATP + Acetyl-CoA + HCO3- <=> ADP + Orthophosphate + Malonyl-CoA (R00742, EC 6.4.1.2). Catalysed by acetyl-CoA carboxylase, biotin carboxylase subunit: FA592_06710; acetyl-CoA carboxylase carboxyl transferase subunit alpha: accA (FA592_04010); acetyl-CoA carboxylase carboxyl transferase subunit beta: FA592_10255; acetyl-CoA carboxylase biotin carboxyl carrier protein: accB (FA592_06715).
- 3-Oxopropanoate <=> 3-Hydroxypropanoate. 3-Hydroxypropanoate + NADP+ <=> 3-Oxopropanoate + NADPH + H+ (R09289, EC 1.1.1.-). Catalysed by 3-hydroxy acid dehydrogenase / malonic semialdehyde reductase: FA592_09150.
- Malonyl-CoA + Acyl-carrier protein <=> Malonyl-[acyl-carrier protein]. Malonyl-CoA + Acyl-carrier protein <=> CoA + Malonyl-[acyl-carrier protein] (R01626, EC 2.3.1.39). Catalysed by [acyl-carrier-protein] S-malonyltransferase: fabD (FA592_10220).
- 2-Oxoglutarate + Acetyl-CoA <=> (R)-2-Hydroxybutane-1,2,4-tricarboxylate. Acetyl-CoA + H2O + 2-Oxoglutarate <=> (R)-2-Hydroxybutane-1,2,4-tricarboxylate + CoA (R00271, EC 2.3.3.14). Catalysed by homocitrate synthase NifV: nifV (FA592_12340).
- 2-Oxoglutarate <=> L-Glutamate. L-Glutamate + NADP+ + H2O <=> 2-Oxoglutarate + Ammonia + NADPH + H+ (R00248, EC 1.4.1.13, 1.4.1.4). Catalysed by glutamate dehydrogenase (NADP+): gdhA (FA592_06685); glutamate synthase (NADPH) large chain: gltB (FA592_10240).
- D-Erythrose 4-phosphate + Glycerone phosphate <=> Sedoheptulose 1,7-bisphosphate. Sedoheptulose 1,7-bisphosphate <=> Glycerone phosphate + D-Erythrose 4-phosphate (R01829, EC 4.1.2.13). Catalysed by fructose-bisphosphate aldolase, class II: fbaA.
- 5'-Methylthioadenosine <=> 5-Methylthio-D-ribose. 5'-Methylthioadenosine + H2O <=> Adenine + 5-Methylthio-D-ribose (R01401, EC 3.2.2.9). Catalysed by adenosylhomocysteine/aminodeoxyfutalosine nucleosidase: FA592_10225.
- 5-Methylthio-D-ribose <=> S-Methyl-5-thio-D-ribose 1-phosphate. ATP + 5-Methylthio-D-ribose <=> ADP + S-Methyl-5-thio-D-ribose 1-phosphate (R04143, EC 2.7.1.100). Catalysed by 5-methylthioribose kinase: FA592_11195.
- 5'-Methylthioadenosine <=> S-Methyl-5-thio-D-ribose 1-phosphate. 5'-Methylthioadenosine + Orthophosphate <=> Adenine + S-Methyl-5-thio-D-ribose 1-phosphate (R01402, EC 2.4.2.28). Catalysed by purine-nucleoside/S-methyl-5'-thioadenosine phosphorylase / adenosine deaminase: pgeF.
- trans-Anhydromevalonate 5-phosphate <=> Isopentenyl phosphate. trans-Anhydromevalonate 5-phosphate <=> Isopentenyl phosphate + CO2 (R12895, EC 4.1.1.126). Catalysed by flavin prenyltransferase: FA592_00680.
- UDP-N-acetyl-alpha-D-glucosamine <=> UDP-3-O-(3-hydroxytetradecanoyl)-N-acetylglucosamine. (3R)-3-Hydroxytetradecanoyl-[acyl-carrier protein] + UDP-N-acetyl-alpha-D-glucosamine <=> Acyl-carrier protein + UDP-3-O-(3-hydroxytetradecanoyl)-N-acetylglucosamine (R04567, EC 2.3.1.129). Catalysed by UDP-N-acetylglucosamine acyltransferase: lpxA (FA592_08190).
- UDP-3-O-(3-hydroxytetradecanoyl)-D-glucosamine <=> UDP-2,3-bis(3-hydroxytetradecanoyl)glucosamine. UDP-3-O-(3-hydroxytetradecanoyl)-D-glucosamine + (3R)-3-Hydroxytetradecanoyl-[acyl-carrier protein] <=> UDP-2,3-bis(3-hydroxytetradecanoyl)glucosamine + Acyl-carrier protein (R04550, EC 2.3.1.191). Catalysed by UDP-3-O-[3-hydroxymyristoyl] glucosamine N-acyltransferase: lpxD (FA592_00605).
- 2,3,2'3'-Tetrakis(3-hydroxytetradecanoyl)-D-glucosaminyl-1,6-beta-D-glucosamine 1,4'-bisphosphate <=> 3-Deoxy-D-manno-octulosonyl-lipid IV(A). 2,3,2'3'-Tetrakis(3-hydroxytetradecanoyl)-D-glucosaminyl-1,6-beta-D-glucosamine 1,4'-bisphosphate + CMP-3-deoxy-D-manno-octulosonate <=> 3-Deoxy-D-manno-octulosonyl-lipid IV(A) + CMP (R04658, EC 2.4.99.12). Catalysed by 3-deoxy-D-manno-octulosonic-acid transferase: waaA (FA592_02700).
- 3-Deoxy-D-manno-octulosonyl-lipid IV(A) <=> KDO2-lipid IVA. 3-Deoxy-D-manno-octulosonyl-lipid IV(A) + CMP-3-deoxy-D-manno-octulosonate <=> KDO2-lipid IVA + CMP (R05074, EC 2.4.99.13). Catalysed by 3-deoxy-D-manno-octulosonic-acid transferase: waaA.
- KDO2-lipid IVA <=> Lauroyl-KDO2-lipid IV(A). Dodecanoyl-[acyl-carrier protein] + KDO2-lipid IVA <=> Lauroyl-KDO2-lipid IV(A) + Acyl-carrier protein (R05146, EC 2.3.1.241). Catalysed by Kdo2-lipid IVA lauroyltransferase/acyltransferase: FA592_03855.
- alpha-D-Glucose 6-phosphate <=> beta-D-Glucose 6-phosphate (R02739, EC 5.1.3.15, 5.3.1.9). Catalysed by glucose-6-phosphate 1-epimerase: FA592_13200; glucose-6-phosphate isomerase: FA592_13230.
- 2-Phosphoglycolate <=> Glycolate. 2-Phosphoglycolate + H2O <=> Glycolate + Orthophosphate (R01334, EC 3.1.3.18). Catalysed by phosphoglycolate phosphatase: FA592_04495, FA592_04700, FA592_13325.
- Glycolate + Oxygen <=> Glyoxylate + Hydrogen peroxide (R00475, EC 1.1.3.15). Catalysed by glycolate dehydrogenase FAD-linked subunit: FA592_02375; glycolate dehydrogenase iron-sulfur subunit: FA592_09515.
- 3-Ketoglutaryl-[acp] methyl ester <=> 3-Hydroxyglutaryl-[acp] methyl ester. 3-Ketoglutaryl-[acp] methyl ester + NADPH + H+ <=> 3-Hydroxyglutaryl-[acp] methyl ester + NADP+ (R10116, EC 1.1.1.100). Catalysed by 3-oxoacyl-[acyl-carrier protein] reductase: fabG.
- Enoylglutaryl-[acp] methyl ester <=> Glutaryl-[acp] methyl ester. Enoylglutaryl-[acp] methyl ester + NADPH + H+ <=> Glutaryl-[acp] methyl ester + NADP+ (R10118, EC 1.3.1.10). Catalysed by enoyl-[acyl-carrier protein] reductase I: fabI.
- 3-Ketopimeloyl-[acp] methyl ester <=> 3-Hydroxypimeloyl-[acp] methyl ester. 3-Ketopimeloyl-[acp] methyl ester + NADPH + H+ <=> 3-Hydroxypimeloyl-[acp] methyl ester + NADP+ (R10120, EC 1.1.1.100). Catalysed by 3-oxoacyl-[acyl-carrier protein] reductase: fabG.
- Enoylpimeloyl-[acp] methyl ester <=> Pimeloyl-[acyl-carrier protein] methyl ester. Enoylpimeloyl-[acp] methyl ester + NADPH + H+ <=> Pimeloyl-[acyl-carrier protein] methyl ester + NADP+ (R10122, EC 1.3.1.10). Catalysed by enoyl-[acyl-carrier protein] reductase I: fabI.
- Uridine <=> alpha-D-Ribose 1-phosphate. Uridine + Orthophosphate <=> Uracil + alpha-D-Ribose 1-phosphate (R01876, EC 2.4.2.2). Catalysed by purine/pyrimidine-nucleoside phosphorylase: FA592_01925.
- GTP <=> 2,5-Diamino-6-(5-phospho-D-ribosylamino)pyrimidin-4(3H)-one. GTP + 4 H2O <=> Formate + 2,5-Diamino-6-(5-phospho-D-ribosylamino)pyrimidin-4(3H)-one + 2 Orthophosphate (R00425, EC 3.5.4.25). Catalysed by GTP cyclohydrolase II: ribA (FA592_09490).
- 2,5-Diamino-6-(5-phospho-D-ribosylamino)pyrimidin-4(3H)-one <=> 5-Amino-6-(5'-phosphoribosylamino)uracil. 2,5-Diamino-6-(5-phospho-D-ribosylamino)pyrimidin-4(3H)-one + H2O <=> 5-Amino-6-(5'-phosphoribosylamino)uracil + Ammonia (R03459, EC 3.5.4.26). Catalysed by diaminohydroxyphosphoribosylaminopyrimidine deaminase / 5-amino-6-(5-phosphoribosylamino)uracil reductase: ribD (FA592_08535).
- 5-Amino-6-(5'-phosphoribosylamino)uracil <=> 5-Amino-6-(5'-phospho-D-ribitylamino)uracil. 5-Amino-6-(5'-phospho-D-ribitylamino)uracil + NADP+ <=> 5-Amino-6-(5'-phosphoribosylamino)uracil + NADPH + H+ (R03458, EC 1.1.1.193). Catalysed by diaminohydroxyphosphoribosylaminopyrimidine deaminase / 5-amino-6-(5-phosphoribosylamino)uracil reductase: ribD.
- D-Ribulose 5-phosphate <=> L-3,4-Dihydroxybutan-2-one 4-phosphate. D-Ribulose 5-phosphate <=> L-3,4-Dihydroxybutan-2-one 4-phosphate + Formate (R07281, EC 4.1.99.12). Catalysed by 3,4-dihydroxy 2-butanone 4-phosphate synthase: ribB (FA592_08760).
- Demethylmenaquinol <=> Menaquinol. Demethylmenaquinol + S-Adenosyl-L-methionine <=> Menaquinol + S-Adenosyl-L-homocysteine (R09736, EC 2.1.1.163). Catalysed by demethylmenaquinone methyltransferase / 2-methoxy-6-polyprenyl-1,4-benzoquinol methylase: ubiE (FA592_08705).
- 4-Hydroxy-3-polyprenylbenzoate <=> 2-Polyprenylphenol. 2-Polyprenylphenol + CO2 <=> 4-Hydroxy-3-polyprenylbenzoate (R04985, EC 4.1.1.98). Catalysed by 4-hydroxy-3-polyprenylbenzoate decarboxylase: FA592_00930; flavin prenyltransferase: FA592_00680.
- 2-Methoxy-6-all-trans-polyprenyl-1,4-benzoquinol <=> 5-Methoxy-2-methyl-3-(all-trans-polyprenyl)benzene-1,4-diol. S-Adenosyl-L-methionine + 2-Methoxy-6-all-trans-polyprenyl-1,4-benzoquinol <=> S-Adenosyl-L-homocysteine + 5-Methoxy-2-methyl-3-(all-trans-polyprenyl)benzene-1,4-diol (R09737, EC 2.1.1.201). Catalysed by demethylmenaquinone methyltransferase / 2-methoxy-6-polyprenyl-1,4-benzoquinol methylase: ubiE.
- 3,4-Dihydroxy-L-phenylalanine <=> 4,5-seco-Dopa. 3,4-Dihydroxy-L-phenylalanine + Oxygen <=> 4,5-seco-Dopa (R08836, EC 1.13.11.-). Catalysed by 4,5-DOPA dioxygenase extradiol: FA592_04310.
- L-Formylkynurenine <=> L-Kynurenine. L-Formylkynurenine + H2O <=> Formate + L-Kynurenine (R01959, EC 3.5.1.9). Catalysed by arylformamidase: FA592_10800.
- L-Leucine <=> 4-Methyl-2-oxopentanoate. L-Leucine + 2-Oxoglutarate <=> 4-Methyl-2-oxopentanoate + L-Glutamate (R01090, EC 2.6.1.42). Catalysed by branched-chain amino acid aminotransferase: FA592_08155.
- D-Mannose 6-phosphate <=> D-Mannose 1-phosphate (R01818, EC 5.4.2.8). Catalysed by phosphomannomutase / phosphoglucomutase: FA592_03840.
- Oxaloacetate <=> L-Aspartate. L-Aspartate + 2-Oxoglutarate <=> Oxaloacetate + L-Glutamate (R00355, EC 2.6.1.1). Catalysed by aspartate aminotransferase: FA592_00620.
- Sirohydrochlorin <=> Siroheme. Siroheme + 2 H+ <=> Fe2+ + Sirohydrochlorin (R02864, EC 4.99.1.4). Catalysed by uroporphyrin-III C-methyltransferase / precorrin-2 dehydrogenase / sirohydrochlorin ferrochelatase: cobA.
- Anthraniloyl-CoA <=> 2-Methylquinolin-4-ol. Anthraniloyl-CoA + 2 Malonyl-CoA <=> 2-Methylquinolin-4-ol + 3 CO2 + 3 CoA (R12049, EC 2.3.1.-). Catalysed by acyl carrier protein: FA592_05890.
- Indoleglycerol phosphate <=> Indole. Indoleglycerol phosphate <=> Indole + D-Glyceraldehyde 3-phosphate (R02340, EC 4.2.1.20). Catalysed by tryptophan synthase alpha chain: FA592_09600; tryptophan synthase beta chain: trpB.
- 3-Methyl-2-oxobutanoic acid <=> 2-Dehydropantoate. 5,10-Methylenetetrahydrofolate + 3-Methyl-2-oxobutanoic acid + H2O <=> Tetrahydrofolate + 2-Dehydropantoate (R01226, EC 2.1.2.11). Catalysed by 3-methyl-2-oxobutanoate hydroxymethyltransferase: panB (FA592_09590).
- Nitrogen <=> Ammonia. 16 ATP + Nitrogen + 8 Reduced ferredoxin + 8 H+ + 16 H2O <=> 16 Orthophosphate + 16 ADP + 8 Oxidized ferredoxin + 2 Ammonia + Hydrogen (R05185, EC 1.18.6.1). Catalysed by nitrogenase delta subunit: anfG (FA592_00645); nitrogenase molybdenum-iron protein alpha chain: anfD (FA592_00650); nitrogenase iron protein NifH: nifH (FA592_12640); nitrogenase molybdenum-iron protein beta chain: anfK (FA592_00640), nifK (FA592_12655).
- Acetate <=> Acetyl-CoA. ATP + Acetate + CoA <=> AMP + Diphosphate + Acetyl-CoA (R00235, EC 6.2.1.1). Catalysed by acetyl-CoA synthetase: acs (FA592_02285).
- CO2 <=> CO. CO + H2O + 2 Oxidized ferredoxin <=> CO2 + 2 Reduced ferredoxin + 2 H+ (R07157, EC 1.2.7.4). Catalysed by anaerobic carbon-monoxide dehydrogenase iron sulfur subunit: FA592_03285; anaerobic carbon-monoxide dehydrogenase catalytic subunit: cooS (FA592_03290).
- O-Phospho-4-hydroxy-L-threonine <=> 2-Amino-3-oxo-4-phosphonooxybutyrate. O-Phospho-4-hydroxy-L-threonine + NAD+ <=> 2-Amino-3-oxo-4-phosphonooxybutyrate + NADH + H+ (R05681, EC 1.1.1.262). Catalysed by 4-hydroxythreonine-4-phosphate dehydrogenase: pdxA (FA592_00560).
- 2-Amino-3-oxo-4-phosphonooxybutyrate <=> 3-Amino-2-oxopropyl phosphate. 2-Amino-3-oxo-4-phosphonooxybutyrate <=> 3-Amino-2-oxopropyl phosphate + CO2 (R07406, EC 1.1.1.262). Catalysed by 4-hydroxythreonine-4-phosphate dehydrogenase: pdxA.
- 3-Amino-2-oxopropyl phosphate <=> Pyridoxine phosphate. 3-Amino-2-oxopropyl phosphate + 1-Deoxy-D-xylulose 5-phosphate <=> Pyridoxine phosphate + Orthophosphate + 2 H2O (R05838, EC 2.6.99.2). Catalysed by pyridoxine 5-phosphate synthase: FA592_00565.
- UDP-N-acetyl-alpha-D-glucosamine <=> UDP-2-acetamido-4-dehydro-2,6-dideoxyglucose. UDP-N-acetyl-alpha-D-glucosamine <=> UDP-2-acetamido-4-dehydro-2,6-dideoxyglucose + H2O (R10266, EC 4.2.1.135). Catalysed by UDP-N-acetylglucosamine 4,6-dehydratase: pglF (FA592_03745).
- 2-trans,6-trans-Farnesal <=> Farnesoic acid. 2-trans,6-trans-Farnesal + NAD+ + H2O <=> Farnesoic acid + NADH + H+ (R08146, EC 1.2.1.3). Catalysed by aldehyde dehydrogenase (NAD+): FA592_08015.
- N-Carbamoyl-L-aspartate <=> (S)-Dihydroorotate. (S)-Dihydroorotate + H2O <=> N-Carbamoyl-L-aspartate (R01993, EC 3.5.2.3). Catalysed by dihydroorotase: pyrC (FA592_07860).
- Orotidine 5'-phosphate <=> UMP. Orotidine 5'-phosphate <=> UMP + CO2 (R00965, EC 4.1.1.23). Catalysed by orotidine-5'-phosphate decarboxylase: pyrF (FA592_03635).
- 7,8-Diaminononanoate <=> Dethiobiotin. ATP + 7,8-Diaminononanoate + CO2 <=> ADP + Orthophosphate + Dethiobiotin (R03182, EC 6.3.3.3). Catalysed by dethiobiotin synthetase: bioD (FA592_02645).
- Dethiobiotin <=> Biotin. Dethiobiotin + Sulfur donor + 2 S-Adenosyl-L-methionine + 2 e- + 2 H+ <=> Biotin + 2 L-Methionine + 2 5'-Deoxyadenosine (R01078, EC 2.8.1.6). Catalysed by biotin synthase: FA592_06825.
- L-Threonine <=> 2-Oxobutanoate. L-Threonine <=> 2-Oxobutanoate + Ammonia (R00996, EC 4.3.1.19). Catalysed by threonine dehydratase: FA592_00440.
- 7,8-Dihydroneopterin 3'-triphosphate <=> 6-Pyruvoyltetrahydropterin. 7,8-Dihydroneopterin 3'-triphosphate <=> 6-Pyruvoyltetrahydropterin + Triphosphate (R04286, EC 4.2.3.12). Catalysed by 6-pyruvoyltetrahydropterin/6-carboxytetrahydropterin synthase: FA592_04390.
- dTDP <=> dTTP. ATP + dTDP <=> ADP + dTTP (R02093, EC 2.7.4.6). Catalysed by nucleoside-diphosphate kinase: ndk.
- (2R)-3-Sulfolactate <=> 3-Sulfopyruvate. (2R)-3-Sulfolactate + NAD+ <=> 3-Sulfopyruvate + NADH + H+ (R07136, EC 1.1.1.37). Catalysed by malate dehydrogenase: mdh.
- L-Tyrosine <=> 3-(4-Hydroxyphenyl)pyruvate. L-Tyrosine + 2-Oxoglutarate <=> 3-(4-Hydroxyphenyl)pyruvate + L-Glutamate (R00734, EC 2.6.1.1, 2.6.1.9). Catalysed by aspartate aminotransferase: FA592_00620; histidinol-phosphate aminotransferase: FA592_08325.
- O-Phospho-L-homoserine <=> L-Threonine. O-Phospho-L-homoserine + H2O <=> L-Threonine + Orthophosphate (R01466, EC 4.2.3.1). Catalysed by threonine synthase: FA592_01085.
- 1-Dephospho-KDO2-lipid A <=> 1-PEtN-KDO2-lipid A. Phosphatidylethanolamine + 1-Dephospho-KDO2-lipid A <=> Diacylglycerol + 1-PEtN-KDO2-lipid A (R12202, EC 2.7.8.43). Catalysed by lipid A ethanolaminephosphotransferase: FA592_07720.
- (8S)-3',8-Cyclo-7,8-dihydroguanosine 5'-triphosphate <=> Precursor Z. (8S)-3',8-Cyclo-7,8-dihydroguanosine 5'-triphosphate + H2O <=> Precursor Z + Diphosphate (R11372, EC 4.6.1.17). Catalysed by cyclic pyranopterin monophosphate synthase: moaC (FA592_07010).
- Molybdopterin <=> Adenylated molybdopterin. ATP + Molybdopterin <=> Diphosphate + Adenylated molybdopterin (R09726, EC 2.7.7.75). Catalysed by molybdopterin adenylyltransferase: mog (FA592_01000).
- L-Serine <=> Pyruvate. L-Serine <=> Pyruvate + Ammonia (R00220, EC 4.3.1.17, 4.3.1.19). Catalysed by L-serine dehydratase: FA592_12025; threonine dehydratase: FA592_00440.
- 3-Aminopropanal <=> beta-Alanine. 3-Aminopropanal + NAD+ + H2O <=> beta-Alanine + NADH + H+ (R00904, EC 1.2.1.3). Catalysed by aldehyde dehydrogenase (NAD+): FA592_08015.
- 8-Amino-7-(carboxyamino)nonanoate <=> Dethiobiotin. 8-Amino-7-(carboxyamino)nonanoate + ATP <=> Dethiobiotin + ADP + Orthophosphate (R12934, EC 6.3.3.3). Catalysed by dethiobiotin synthetase: bioD.
- GDP-mannose <=> GDP-4-dehydro-6-deoxy-D-mannose. GDP-mannose <=> GDP-4-dehydro-6-deoxy-D-mannose + H2O (R00888, EC 4.2.1.47). Catalysed by GDPmannose 4,6-dehydratase: gmd (FA592_04070).
- UDP <=> UTP. ATP + UDP <=> ADP + UTP (R00156, EC 2.7.4.6). Catalysed by nucleoside-diphosphate kinase: ndk.
- CTP <=> CDP. ATP + CDP <=> ADP + CTP (R00570, EC 2.7.4.6). Catalysed by nucleoside-diphosphate kinase: ndk.
- L-Arginine <=> Agmatine. L-Arginine <=> Agmatine + CO2 (R00566, EC 4.1.1.19). Catalysed by arginine decarboxylase: speA (FA592_00660).
- N4-Acetylaminobutanal <=> 4-Acetamidobutanoate. N4-Acetylaminobutanal + NAD+ + H2O <=> 4-Acetamidobutanoate + NADH + H+ (R05050, EC 1.2.1.3). Catalysed by aldehyde dehydrogenase (NAD+): FA592_08015.
- (S)-Malate <=> Pyruvate + CO2. (S)-Malate + NADP+ <=> Pyruvate + CO2 + NADPH + H+ (R00216, EC 1.1.1.40). Catalysed by malate dehydrogenase (oxaloacetate-decarboxylating)(NADP+): FA592_06695.
- Sulfate <=> Adenylyl sulfate. ATP + Sulfate <=> Diphosphate + Adenylyl sulfate (R00529, EC 2.7.7.4). Catalysed by sulfate adenylyltransferase subunit 1: FA592_06595; sulfate adenylyltransferase subunit 2: FA592_06590; sulfate adenylyltransferase: FA592_03405.
- (R)-2-Methylmalate <=> 2-Methylmaleate. (R)-2-Methylmalate <=> 2-Methylmaleate + H2O (R03896, EC 4.2.1.35). Catalysed by 3-isopropylmalate/(R)-2-methylmalate dehydratase large subunit: leuC.
- 2-Methylmaleate <=> D-erythro-3-Methylmalate. 2-Methylmaleate + H2O <=> D-erythro-3-Methylmalate (R03898, EC 4.2.1.35). Catalysed by 3-isopropylmalate/(R)-2-methylmalate dehydratase large subunit: leuC.
- D-erythro-3-Methylmalate <=> 2-Oxobutanoate. 2-Oxobutanoate + CO2 + NADH + H+ <=> D-erythro-3-Methylmalate + NAD+ (R00994, EC 1.1.1.85). Catalysed by 3-isopropylmalate dehydrogenase: leuB.
- 2,5-Dioxopentanoate <=> 2-Oxoglutarate. 2,5-Dioxopentanoate + NADP+ + H2O <=> 2-Oxoglutarate + NADPH + H+ (R00264, EC 1.2.1.3). Catalysed by aldehyde dehydrogenase (NAD+): FA592_08015.
- (S)-1-Pyrroline-5-carboxylate <=> L-Proline. L-Proline + NAD+ <=> (S)-1-Pyrroline-5-carboxylate + NADH + H+ (R01248, EC 1.5.1.2). Catalysed by pyrroline-5-carboxylate reductase: proC.
- dTDP-4-oxo-6-deoxy-D-glucose <=> dTDP-4-amino-4,6-dideoxy-D-galactose. dTDP-4-amino-4,6-dideoxy-D-galactose + 2-Oxoglutarate <=> dTDP-4-oxo-6-deoxy-D-glucose + L-Glutamate (R04438, EC 2.6.1.59). Catalysed by dTDP-4-amino-4,6-dideoxygalactose transaminase: rffA (FA592_08860).
- Chorismate <=> Prephenate (R01715, EC 5.4.99.5). Catalysed by chorismate mutase / prephenate dehydratase: pheA (FA592_08320).
- Prephenate <=> Phenylpyruvate. Prephenate <=> Phenylpyruvate + H2O + CO2 (R01373, EC 4.2.1.51). Catalysed by chorismate mutase / prephenate dehydratase: pheA.
- Phenylpyruvate <=> L-Phenylalanine. L-Phenylalanine + 2-Oxoglutarate <=> Phenylpyruvate + L-Glutamate (R00694, EC 2.6.1.1, 2.6.1.9). Catalysed by aspartate aminotransferase: FA592_00620; histidinol-phosphate aminotransferase: FA592_08325.
- CDP-diacylglycerol <=> Phosphatidylserine. CDP-diacylglycerol + L-Serine <=> CMP + Phosphatidylserine (R01800, EC 2.7.8.8). Catalysed by CDP-diacylglycerol---serine O-phosphatidyltransferase: pssA (FA592_03700).
- L-Arogenate <=> L-Phenylalanine. L-Arogenate <=> L-Phenylalanine + H2O + CO2 (R00691, EC 4.2.1.51). Catalysed by chorismate mutase / prephenate dehydratase: pheA.
- D-Glucose 1-phosphate <=> D-Glucose 6-phosphate (R08639, EC 5.4.2.2). Catalysed by phosphomannomutase / phosphoglucomutase: FA592_03840.
- Hexadecanoic acid <=> Palmitoyl-CoA. ATP + Hexadecanoic acid + CoA <=> AMP + Palmitoyl-CoA + Diphosphate (R01280, EC 6.2.1.3). Catalysed by long-chain-fatty-acid---CoA ligase: FA592_01720, FA592_07930.
- Ubiquinone + NADH + H+ => Ubiquinol + NAD+. Ubiquinone + NADH + H+ + 4 H+ <=> Ubiquinol + NAD+ + 4 H+ (R11945, EC 7.1.1.2). Catalysed by NADH-quinone oxidoreductase subunit C: FA592_07950; NADH-quinone oxidoreductase subunit D: nuoD (FA592_07955); NADH-quinone oxidoreductase subunit E: FA592_07960; NADH-quinone oxidoreductase subunit F: FA592_07965, nuoF (FA592_09405); NADH-quinone oxidoreductase subunit K: nuoK (FA592_07990), nuoK (FA592_09370); NADH-quinone oxidoreductase subunit L: nuoL (FA592_07995), nuoL (FA592_09375); NADH-quinone oxidoreductase subunit N: FA592_09385; NADH-quinone oxidoreductase subunit C/D: nuoD (FA592_09415).
- D-Ribose 5-phosphate <=> 5-Phospho-alpha-D-ribose 1-diphosphate. ATP + D-Ribose 5-phosphate <=> AMP + 5-Phospho-alpha-D-ribose 1-diphosphate (R01049, EC 2.7.6.1). Catalysed by ribose-phosphate pyrophosphokinase: FA592_08880.
- 3-Oxostearoyl-[acp] <=> (3R)-3-Hydroxyoctadecanoyl-[acyl-carrier protein]. 3-Oxostearoyl-[acp] + NADPH + H+ <=> (3R)-3-Hydroxyoctadecanoyl-[acyl-carrier protein] + NADP+ (R07763, EC 1.1.1.100). Catalysed by 3-oxoacyl-[acyl-carrier protein] reductase: fabG.
- (2E)-Octadecenoyl-[acp] <=> Octadecanoyl-[acyl-carrier protein]. (2E)-Octadecenoyl-[acp] + NADH + H+ <=> Octadecanoyl-[acyl-carrier protein] + NAD+ (R07765, EC 1.3.1.9). Catalysed by enoyl-[acyl-carrier protein] reductase I: fabI.
- Propanoyl-CoA <=> Propanoyl phosphate. Propanoyl-CoA + Orthophosphate <=> Propanoyl phosphate + CoA (R00921, EC 2.3.1.8). Catalysed by phosphate acetyltransferase: pta.
- Fumarate <=> L-Aspartate. L-Aspartate <=> Fumarate + Ammonia (R00490, EC 4.3.1.1). Catalysed by aspartate ammonia-lyase: aspA (FA592_05245).
- L-Glutamate <=> L-Glutamine. L-Glutamine + H2O <=> L-Glutamate + Ammonia (R00256, EC 3.5.1.2, 6.3.5.5). Catalysed by carbamoyl-phosphate synthase large subunit: carB; carbamoyl-phosphate synthase small subunit: carA; phosphoribosylformylglycinamidine synthase subunit PurQ / glutaminase: purQ.
- 2-Oxoglutarate <=> L-Glutamate. 2 L-Glutamate + NADP+ <=> L-Glutamine + 2-Oxoglutarate + NADPH + H+ (R00114, EC 1.4.1.13). Catalysed by glutamate synthase (NADPH) large chain: gltB.
- (4R)-4-Hydroxy-2-oxoglutarate <=> L-erythro-4-Hydroxyglutamate. L-erythro-4-Hydroxyglutamate + 2-Oxoglutarate <=> (4R)-4-Hydroxy-2-oxoglutarate + L-Glutamate (R05052, EC 2.6.1.1). Catalysed by aspartate aminotransferase: FA592_00620.
- Glyoxylate <=> Glycolate. Glycolate + Acceptor <=> Glyoxylate + Reduced acceptor (R00476, EC 1.1.99.14). Catalysed by glycolate dehydrogenase FAD-linked subunit: FA592_02375; glycolate dehydrogenase iron-sulfur subunit: FA592_09515.
- Acetate <=> Acetyl adenylate. ATP + Acetate <=> Diphosphate + Acetyl adenylate (R00316, EC 6.2.1.1). Catalysed by acetyl-CoA synthetase: acs.
- Acetyl adenylate <=> Acetyl-CoA. Acetyl adenylate + CoA <=> AMP + Acetyl-CoA (R00236, EC 6.2.1.1). Catalysed by acetyl-CoA synthetase: acs.
- Acetaldehyde <=> Acetate. Acetaldehyde + NAD+ + H2O <=> Acetate + NADH + H+ (R00710, EC 1.2.1.3). Catalysed by aldehyde dehydrogenase (NAD+): FA592_08015.
- Acetaldehyde <=> Acetate. Acetaldehyde + NADP+ + H2O <=> Acetate + NADPH + H+ (R00711, EC 1.2.1.-). Catalysed by aldehyde dehydrogenase: FA592_06325.
- (S)-Lactate <=> (R)-Lactate (R01450, EC 5.1.2.1). Catalysed by lactate racemase: larA (FA592_00735).
- Acetyl phosphate <=> Acetate. Acetyl phosphate + H2O <=> Acetate + Orthophosphate (R00317, EC 3.6.1.7). Catalysed by acylphosphatase: FA592_13595.
- Pyruvate <=> (S)-Lactate. (S)-Lactate + NAD+ <=> Pyruvate + NADH + H+ (R00703, EC 1.1.1.27). Catalysed by L-lactate dehydrogenase: FA592_09040.
- Pyruvate <=> L-Cysteine. L-Cysteine + H2O <=> Hydrogen sulfide + Pyruvate + Ammonia (R00782, EC 4.4.1.13). Catalysed by cysteine-S-conjugate beta-lyase: FA592_01600.
- L-Cystine <=> Thiocysteine. L-Cystine + H2O <=> Pyruvate + Ammonia + Thiocysteine (R02408, EC 4.4.1.13). Catalysed by cysteine-S-conjugate beta-lyase: FA592_01600.
- L-Cysteate <=> 3-Sulfopyruvate. L-Cysteate + 2-Oxoglutarate <=> 3-Sulfopyruvate + L-Glutamate (R02433, EC 2.6.1.1). Catalysed by aspartate aminotransferase: FA592_00620.
